Alanine and aspartate metabolism in Streptococcus agalactiae CCUG 49100
Subsystem of AGORA2 Streptococcus agalactiae CCUG 49100, a genome-scale metabolic model of Streptococcus agalactiae CCUG 49100, version 2.01. It holds 8 reactions and 8 genes.

1. Alanine Racemase, EC 5.1.1.1
   L-alanine <=> D-alanine  (cytosol)
   Genes: 1105271.3.686.peg
   Rhea 20252; KEGG R00401; MetaNetX MNXR95693

2. D-alanine--D-alanine ligase (EC 6.3.2.4)
   2 D-alanine + ATP => ADP + D-Alanyl-D-alanine + H+ + phosphate  (cytosol)
   MetaNetX MNXR614

3. N-Acetyl-L-Aspartate Amidohydrolase, EC 3.5.1.15
   N-acetyl-L-aspartate(2-) + H2O => Acetate + L-aspartate  (cytosol)
   Genes: SAG0080_RS117770
   MetaNetX MNXR101806

4. argininosuccinate synthase, reversible, EC 6.3.4.5
   L-aspartate + ATP + L-citrulline <=> AMP + N(omega)-(L-Arginino)succinate + H+ + Diphosphate  (cytosol)
   Genes: 1105271.3.195_23.peg
   MetaNetX MNXR783

5. Argininosuccinate Lyase, EC 4.3.2.1
   N(omega)-(L-Arginino)succinate <=> L-arginine + Fumarate  (cytosol)
   Genes: 1105271.3.129_25.peg or 1105271.3.194_26.peg
   Rhea 24023; KEGG R01086; MetaNetX MNXR95948

6. asparagine synthetase, EC 6.3.1.1
   L-aspartate + ATP + Ammonium => AMP + L-asparagine + H+ + Diphosphate  (cytosol)
   Genes: 1105271.3.1181.peg
   MetaNetX MNXR81756

7. L-Asparagine Amidohydrolase / Cyanoamino Acid Metabolism / Nitrogen Metabolism Ec:3.5.1.1 Ec:3.5.1.38
   L-asparagine + H2O => L-aspartate + Ammonium  (cytosol)
   Genes: 1105271.3.681_15.peg
   MetaNetX MNXR81754

8. Aspartate Transaminase, EC 2.6.1.1
   2-Oxoglutarate + L-aspartate <=> L-glutamate + Oxaloacetate  (cytosol)
   Genes: 1105271.3.1108.peg
   Rhea 21827; KEGG R00355; MetaNetX MNXR96079

Genes: 1105271.3.686.peg, 1105271.3.129_25.peg, 1105271.3.194_26.peg, 1105271.3.195_23.peg, 1105271.3.1181.peg, 1105271.3.1108.peg, SAG0080_RS117770, 1105271.3.681_15.peg